L-lysine degradation X in an organism or community that the file does not name
Subsystem of Oscillatoria-nigro-viridis (paromita98/RECONSTRUCTION-OF-GENOME-SCALE-METABOLIC-MODEL), a genome-scale metabolic model of an organism or community that the file does not name. It holds 9 reactions and 6 genes.

1. L-lysine carboxy-lyase (cadaverine-forming), EC 4.1.1.18
   H+ + L-Lysine → CO2 + Cadaverine  (cytosol)
   KEGG R00462; MetaNetX MNXR101256

2. 3-aminopropanal:NAD+ oxidoreductase, EC 1.2.1.3, 1.1.1.70
   2 H+ + NADH + beta-Alanine ⇌ H2O + NAD + 3-Aminopropanal  (cytosol)
   Genes: NC_019729_1_3263747_3262245 or NC_019729_1_6496397_6495135 or NC_019729_1_976207_977715
   KEGG R00904; MetaNetX MNXR95748

3. putrescine:2-oxoglutarate aminotransferase, EC 2.6.1.82
   2-Oxoglutarate + Putrescine → L-Glutamate + 4-Aminobutanal  (cytosol)
   Genes: NC_019729_1_7350132_7349020
   KEGG R01155; MetaNetX MNXR103337

4. 5-Aminopentanoate:2-oxoglutarate aminotransferase, EC 2.6.1.48
   2-Oxoglutarate + 5-Aminopentanoate ⇌ L-Glutamate + 5-Oxopentanoate  (cytosol)
   Genes: NC_019729_1_7350231_7349026
   KEGG R02274; MetaNetX MNXR95904

5. glutarate-semialdehyde:NAD+ oxidoreductase, EC 1.2.1.20
   H2O + NAD + 5-Oxopentanoate ⇌ 2 H+ + NADH + Glutarate  (cytosol)
   Genes: NC_019729_1_153372_151996 or NC_019729_1_3263747_3262245 or NC_019729_1_976207_977715
   KEGG R02401; MetaNetX MNXR102248

6. 4-aminobutanal:NAD+ 1-oxidoreductase, EC 1.2.1.3, 1.1.1.70
   H2O + NAD + 4-Aminobutanal → 2 H+ + NADH + GABA  (cytosol)
   Genes: NC_019729_1_3263747_3262245 or NC_019729_1_6496397_6495135 or NC_019729_1_976207_977715
   KEGG R02549; MetaNetX MNXR95191

7. rxn05118, EC 2.6.1.82
   4-Aminobutanal ⇌ H2O + 1-Pyrroline  (cytosol)
   Genes: NC_019729_1_7350132_7349020
   KEGG R07408; MetaNetX MNXR103470

8. 1-pyrroline dehydrogenase, EC 1.2.1.19, 1.5.1.35
   2 H2O + NAD + 1-Pyrroline → 2 H+ + NADH + GABA  (cytosol)
   Genes: NC_019729_1_3263747_3262245
   MetaNetX MNXR114986

9. succinyl-CoA:3-hydroxy-3-methylglutarate CoA-transferase, EC 2.8.3.13
   Succinyl-CoA + Meglutol ⇌ Succinate + HMG-CoA  (cytosol)
   KEGG R02084; MetaNetX MNXR107306